MAG4 (Sahak212/metabolic_models): L-arginine biosynthesis IV (archaebacteria)
Organism: an organism or community that the file does not name
6 reactions and 12 genes.

1. L-Glutamine amidohydrolase (rxn00189_c0), EC 6.3.5.5, 2.7.2.9
   H2O + L-Glutamine → NH3 + L-Glutamate  (cytosol)
   Genes: contig_2_811973_812536 and contig_2_200545_201252 and (contig_4_291678_288631 or contig_4_334090_337305) and contig_4_292738_291692 and contig_4_1070408_1069815 and contig_4_188156_188932

2. hydrogen-carbonate:L-glutamine amido-ligase (ADP-forming, carbamate-phosphorylating) (rxn00414_c0), EC 6.3.5.5, 2.7.2.9
   H2O + 2 ATP + L-Glutamine + H2CO3 → Phosphate + 2 H+ + 2 ADP + L-Glutamate + Carbamoylphosphate  (cytosol)
   Genes: (contig_4_291678_288631 or contig_4_334090_337305) and contig_4_292738_291692

3. Carbamoyl-phosphate:L-ornithine carbamoyltransferase (rxn01019_c0), EC 2.1.3.3
   Carbamoylphosphate + Ornithine ⇌ Phosphate + H+ + Citrulline  (cytosol)
   Genes: contig_6_6023_5118

4. L-Citrulline:L-aspartate ligase (AMP-forming) (rxn01434_c0), EC 6.3.4.5
   ATP + L-Aspartate + Citrulline → PPi + 2 H+ + AMP + L-Argininosuccinate  (cytosol)
   Genes: contig_4_16378_15635 or contig_4_15288_14062 or contig_6_4946_3762

5. 2-(Nomega-L-arginino)succinate arginine-lyase (fumarate-forming) (rxn00802_c0), EC 4.3.2.1
   L-Argininosuccinate ⇌ L-Arginine + Fumarate  (cytosol)
   Genes: contig_5_18028_16661

6. rxn07456 (rxn07456_c0), EC 6.3.5.5, 2.7.2.9
   NH3 + 2 ATP + H2CO3 → Phosphate + 2 H+ + 2 ADP + Carbamoylphosphate  (cytosol)
   Genes: (contig_4_291678_288631 or contig_4_334090_337305) and contig_4_292738_291692

Genes: contig_2_811973_812536, contig_2_200545_201252, contig_4_291678_288631, contig_4_334090_337305, contig_4_292738_291692, contig_4_1070408_1069815, contig_4_188156_188932, contig_5_18028_16661, contig_6_6023_5118, contig_4_16378_15635, contig_4_15288_14062, contig_6_4946_3762